Pathway: Nucleotide excision repair - Rickettsia slovaca 13-B
KEGG pathway rsv03420
Organism: Rickettsia slovaca 13-B (Prokaryotes > Bacteria > Alphaproteobacteria > Rickettsia)
Genes are placed on KEGG's reference pathway by orthology. The organism may not use every step.
Class: Genetic Information Processing > Replication and repair

Nucleotide excision repair (NER) is a mechanism to recognize and repair bulky DNA damage caused by compounds, environmental carcinogens, and exposure to UV-light. In humans hereditary defects in the NER pathway are linked to at least three diseases: xeroderma pigmentosum (XP), Cockayne syndrome (CS), and trichothiodystrophy (TTD). The repair of damaged DNA involves at least 30 polypeptides within two different sub-pathways of NER known as transcription-coupled repair (TCR-NER) and global genome repair (GGR-NER). TCR refers to the expedited repair of lesions located in the actively transcribed strand of genes by RNA polymerase II (RNAP II). In GGR-NER the first step of damage recognition involves XPC-hHR23B complex together with XPE complex (in prokaryotes, uvrAB complex). The following steps of GGR-NER and TCR-NER are similar.

## Genes
* mfd (Rsl_1051): Transcription-repair coupling factor [K03723; EC 5.6.2.4]
* uvrA (Rsl_1477): Excinuclease ABC subunit [K03701]
* uvrB (Rsl_312): Excinuclease ABC subunit [K03702]
* uvrC (Rsl_993): Excinuclease ABC subunit [K03703]
